Membrane Lipid Metabolism in an organism or community that the file does not name
Subsystem of salb_target_model_sco (kaist-sbml/gem), a genome-scale metabolic model of an organism or community that the file does not name. It holds 45 reactions and 37 genes.

1. acetyl-CoA acyltransferase (hexadecanoyl-CoA) (r) (ACACT8r)
   Coenzyme A + 3-Oxooctadecanoyl-CoA ⇌ Acetyl-CoA + Palmitoyl-CoA (n-C16:0CoA)  (cytoplasm)
   Genes: XNR_RS09855 or XNR_RS03775 or XNR_RS10715 or XNR_RS07130 or XNR_RS01060 or XNR_RS01470 or XNR_RS10715 or XNR_RS07130 or XNR_RS17755 or XNR_RS01060

2. acetyl-CoA C-acetyltransferase (ACACT1r), EC 2.3.1.9
   2 Acetyl-CoA ⇌ Acetoacetyl-CoA + Coenzyme A  (cytoplasm)
   Genes: XNR_RS09855 or XNR_RS03775 or XNR_RS10715 or XNR_RS07130 or XNR_RS01060 or XNR_RS01470 or XNR_RS09855 or XNR_RS03775 or XNR_RS10715 or XNR_RS07130 or XNR_RS17755 or XNR_RS01060 or XNR_RS01470 or XNR_RS09855 or XNR_RS03775 or XNR_RS10715 or XNR_RS07130 or XNR_RS01060 or XNR_RS01470

3. 3-hydroxyacyl-CoA dehydrogenase (acetoacetyl-CoA) (HACD1), EC 1.1.1.35
   Acetoacetyl-CoA + H+ + Nicotinamide adenine dinucleotide - reduced ⇌ Nicotinamide adenine dinucleotide + (S)-3-Hydroxybutanoyl-CoA  (cytoplasm)
   Genes: XNR_RS25980 or XNR_RS07200 or XNR_RS01465 or XNR_RS03780 or XNR_RS02235

4. acetyl-CoA C-acyltransferase (butanoyl-CoA) (r) (ACACT2r), EC 2.3.1.16, 2.3.1.9
   Acetyl-CoA + Butanoyl-CoA ⇌ 3-Oxohexanoyl-CoA + Coenzyme A  (cytoplasm)
   Genes: XNR_RS09855 or XNR_RS03775 or XNR_RS10715 or XNR_RS07130 or XNR_RS01060 or XNR_RS01470 or XNR_RS10715 or XNR_RS07130 or XNR_RS17755 or XNR_RS01060

5. 3-hydroxyacyl-CoA dehydrogenase (3-oxohexanoyl-CoA) (HACD2), EC 1.1.1.211, 1.1.1.35
   3-Oxohexanoyl-CoA + Nicotinamide adenine dinucleotide - reduced + H+ ⇌ (S)-3-Hydroxyhexanoyl-CoA + Nicotinamide adenine dinucleotide  (cytoplasm)
   Genes: XNR_RS25980 or XNR_RS07200 or XNR_RS01465 or XNR_RS03780 or XNR_RS02235

6. 3-hydroxyacyl-CoA dehydratase (3-hydroxyhexanoyl-CoA) (ECOAH2), EC 4.2.1.17, 4.2.1.74
   (S)-3-Hydroxyhexanoyl-CoA ⇌ H2O + trans-Hex-2-enoyl-CoA  (cytoplasm)
   Genes: XNR_RS25980 or XNR_RS07200 or XNR_RS01465 or XNR_RS03780 or XNR_RS02235

7. acyl-CoA dehydrogenase (hexanoyl-CoA) (ACOAD2f), EC 1.3.99.3
   Hexanoyl-CoA (n-C6:0CoA) + Flavin adenine dinucleotide oxidized ⇌ Flavin adenine dinucleotide reduced + trans-Hex-2-enoyl-CoA  (cytoplasm)
   Genes: XNR_RS25440 or XNR_RS02265 or XNR_RS01085 or XNR_RS27765 or XNR_RS09675 or XNR_RS26855 or XNR_RS11285 or XNR_RS02265 or XNR_RS20855 or XNR_RS01085 or XNR_RS00740 or XNR_RS01475 or XNR_RS20830 or XNR_RS02840

8. acetyl-CoA C-acyltransferase (hexanoyl-CoA) (r) (ACACT3r), EC 2.3.1.9
   Hexanoyl-CoA (n-C6:0CoA) + Acetyl-CoA ⇌ 3-Oxooctanoyl-CoA + Coenzyme A  (cytoplasm)
   Genes: XNR_RS09855 or XNR_RS03775 or XNR_RS10715 or XNR_RS07130 or XNR_RS01060 or XNR_RS01470 or XNR_RS10715 or XNR_RS07130 or XNR_RS17755 or XNR_RS01060

9. 3-hydroxyacyl-CoA dehydrogenase (3-oxooctanoyl-CoA) (HACD3), EC 1.1.1.211, 1.1.1.35
   Nicotinamide adenine dinucleotide - reduced + 3-Oxooctanoyl-CoA + H+ ⇌ (S)-3-Hydroxyoctanoyl-CoA + Nicotinamide adenine dinucleotide  (cytoplasm)
   Genes: XNR_RS25980 or XNR_RS07200 or XNR_RS01465 or XNR_RS03780 or XNR_RS02235

10. 3-hydroxyacyl-CoA dehydratase (3-hydroxyoctanoyl-CoA) (ECOAH3), EC 4.2.1.17, 4.2.1.74
   (S)-3-Hydroxyoctanoyl-CoA ⇌ H2O + trans-Oct-2-enoyl-CoA  (cytoplasm)
   Genes: XNR_RS25980 or XNR_RS07200 or XNR_RS01465 or XNR_RS03780 or XNR_RS02235

11. acyl-CoA dehydrogenase (octanoyl-CoA) (ACOAD3f), EC 1.3.3.6, 1.3.8.7, 1.3.8.8
   Flavin adenine dinucleotide oxidized + Octanoyl-CoA (n-C8:0CoA) ⇌ Flavin adenine dinucleotide reduced + trans-Oct-2-enoyl-CoA  (cytoplasm)
   Genes: XNR_RS25440 or XNR_RS02265 or XNR_RS01085 or XNR_RS27765 or XNR_RS09675 or XNR_RS26855 or XNR_RS11285 or XNR_RS02265 or XNR_RS20855 or XNR_RS01085 or XNR_RS00740 or XNR_RS01475 or XNR_RS20830 or XNR_RS02840

12. acetyl-CoA C-acyltransferase (octanoyl-CoA) (r) (ACACT4r), EC 2.3.1.16, 2.3.1.9
   Acetyl-CoA + Octanoyl-CoA (n-C8:0CoA) ⇌ 3-Oxodecanoyl-CoA + Coenzyme A  (cytoplasm)
   Genes: XNR_RS09855 or XNR_RS03775 or XNR_RS10715 or XNR_RS07130 or XNR_RS01060 or XNR_RS01470 or XNR_RS10715 or XNR_RS07130 or XNR_RS17755 or XNR_RS01060

13. 3-hydroxyacyl-CoA dehydrogenase (3-oxodecanoyl-CoA) (HACD4), EC 1.1.1.211, 1.1.1.35
   3-Oxodecanoyl-CoA + H+ + Nicotinamide adenine dinucleotide - reduced ⇌ (S)-3-Hydroxydecanoyl-CoA + Nicotinamide adenine dinucleotide  (cytoplasm)
   Genes: XNR_RS25980 or XNR_RS07200 or XNR_RS01465 or XNR_RS03780 or XNR_RS02235

14. 3-hydroxyacyl-CoA dehydratase (3-hydroxydecanoyl-CoA) (ECOAH4), EC 4.2.1.17, 4.2.1.74
   (S)-3-Hydroxydecanoyl-CoA ⇌ trans-Dec-2-enoyl-CoA + H2O  (cytoplasm)
   Genes: XNR_RS25980 or XNR_RS07200 or XNR_RS01465 or XNR_RS03780 or XNR_RS02235

15. acyl-CoA dehydrogenase (decanoyl-CoA) (ACOAD4f), EC 1.3.99.3
   Decanoyl-CoA (n-C10:0CoA) + Flavin adenine dinucleotide oxidized ⇌ Flavin adenine dinucleotide reduced + trans-Dec-2-enoyl-CoA  (cytoplasm)
   Genes: XNR_RS25440 or XNR_RS02265 or XNR_RS01085 or XNR_RS27765 or XNR_RS09675 or XNR_RS26855 or XNR_RS11285 or XNR_RS02265 or XNR_RS20855 or XNR_RS01085 or XNR_RS00740 or XNR_RS01475 or XNR_RS20830 or XNR_RS02840

16. acetyl-CoA C-acyltransferase (decanoyl-CoA) (r) (ACACT5r), EC 2.3.1.9
   Acetyl-CoA + Decanoyl-CoA (n-C10:0CoA) ⇌ 3-Oxododecanoyl-CoA + Coenzyme A  (cytoplasm)
   Genes: XNR_RS09855 or XNR_RS03775 or XNR_RS10715 or XNR_RS07130 or XNR_RS01060 or XNR_RS01470 or XNR_RS10715 or XNR_RS07130 or XNR_RS17755 or XNR_RS01060

17. 3-hydroxyacyl-CoA dehydrogenase (3-oxododecanoyl-CoA) (HACD5), EC 1.1.1.211, 1.1.1.35
   H+ + Nicotinamide adenine dinucleotide - reduced + 3-Oxododecanoyl-CoA ⇌ (S)-3-Hydroxydodecanoyl-CoA + Nicotinamide adenine dinucleotide  (cytoplasm)
   Genes: XNR_RS25980 or XNR_RS07200 or XNR_RS01465 or XNR_RS03780 or XNR_RS02235

18. 3-hydroxyacyl-CoA dehydratase (3-hydroxydodecanoyl-CoA) (ECOAH5), EC 4.2.1.17, 4.2.1.74
   (S)-3-Hydroxydodecanoyl-CoA ⇌ H2O + trans-Dodec-2-enoyl-CoA  (cytoplasm)
   Genes: XNR_RS25980 or XNR_RS07200 or XNR_RS01465 or XNR_RS03780 or XNR_RS02235

19. acyl-CoA dehydrogenase (dodecanoyl-CoA) (ACOAD5f), EC 1.3.3.6, 1.3.8.7, 1.3.8.8
   Dodecanoyl-CoA (n-C12:0CoA) + Flavin adenine dinucleotide oxidized ⇌ Flavin adenine dinucleotide reduced + trans-Dodec-2-enoyl-CoA  (cytoplasm)
   Genes: XNR_RS25440 or XNR_RS02265 or XNR_RS01085 or XNR_RS27765 or XNR_RS09675 or XNR_RS26855 or XNR_RS11285 or XNR_RS02265 or XNR_RS20855 or XNR_RS01085 or XNR_RS00740 or XNR_RS01475 or XNR_RS20830 or XNR_RS02840

20. acetyl-CoA C-acyltransferase (dodecanoyl-CoA) (r) (ACACT6r), EC 2.3.1.16, 2.3.1.9
   Dodecanoyl-CoA (n-C12:0CoA) + Acetyl-CoA ⇌ 3-Oxotetradecanoyl-CoA + Coenzyme A  (cytoplasm)
   Genes: XNR_RS09855 or XNR_RS03775 or XNR_RS10715 or XNR_RS07130 or XNR_RS01060 or XNR_RS01470 or XNR_RS10715 or XNR_RS07130 or XNR_RS17755 or XNR_RS01060

21. 3-hydroxyacyl-CoA dehydrogenase (3-oxotetradecanoyl-CoA) (HACD6), EC 1.1.1.211, 1.1.1.35
   3-Oxotetradecanoyl-CoA + H+ + Nicotinamide adenine dinucleotide - reduced ⇌ (S)-3-Hydroxytetradecanoyl-CoA + Nicotinamide adenine dinucleotide  (cytoplasm)
   Genes: XNR_RS25980 or XNR_RS07200 or XNR_RS01465 or XNR_RS03780 or XNR_RS02235

22. 3-hydroxyacyl-CoA dehydratase (3-hydroxytetradecanoyl-CoA) (ECOAH6), EC 4.2.1.17, 4.2.1.74
   (S)-3-Hydroxytetradecanoyl-CoA ⇌ trans-Tetradec-2-enoyl-CoA + H2O  (cytoplasm)
   Genes: XNR_RS25980 or XNR_RS07200 or XNR_RS01465 or XNR_RS03780 or XNR_RS02235

23. acyl-CoA dehydrogenase (tetradecanoyl-CoA) (ACOAD6f), EC 1.3.3.6, 1.3.8.7, 1.3.8.8
   Tetradecanoyl-CoA (n-C14:0CoA) + Flavin adenine dinucleotide oxidized ⇌ Flavin adenine dinucleotide reduced + trans-Tetradec-2-enoyl-CoA  (cytoplasm)
   Genes: XNR_RS25440 or XNR_RS02265 or XNR_RS01085 or XNR_RS27765 or XNR_RS09675 or XNR_RS26855 or XNR_RS11285 or XNR_RS02265 or XNR_RS20855 or XNR_RS01085 or XNR_RS00740 or XNR_RS01475 or XNR_RS20830 or XNR_RS02840

24. 3-cis-2-trans-enoyl-CoA isomerase (CTECOAI6), EC 5.3.3.8
   Tetradecenoyl-CoA (n-C14:1CoA) ⇌ trans-Tetradec-2-enoyl-CoA  (cytoplasm)
   Genes: XNR_RS25980 or XNR_RS07200 or XNR_RS01465 or XNR_RS03780 or XNR_RS02235

25. acetyl-CoA C-acyltransferase (tetradecanoyl-CoA) (r) (ACACT7r), EC 2.3.1.155, 2.3.1.16, 2.3.1.9
   Tetradecanoyl-CoA (n-C14:0CoA) + Acetyl-CoA ⇌ 3-Oxohexadecanoyl-CoA + Coenzyme A  (cytoplasm)
   Genes: XNR_RS09855 or XNR_RS03775 or XNR_RS10715 or XNR_RS07130 or XNR_RS01060 or XNR_RS01470 or XNR_RS10715 or XNR_RS07130 or XNR_RS17755 or XNR_RS01060

26. 3-hydroxyacyl-CoA dehydrogenase (3-oxohexadecanoyl-CoA) (HACD7), EC 1.1.1.211, 1.1.1.35
   3-Oxohexadecanoyl-CoA + Nicotinamide adenine dinucleotide - reduced + H+ ⇌ (S)-3-Hydroxyhexadecanoyl-CoA + Nicotinamide adenine dinucleotide  (cytoplasm)
   Genes: XNR_RS25980 or XNR_RS07200 or XNR_RS01465 or XNR_RS03780 or XNR_RS02235

27. 3-hydroxyacyl-CoA dehydratase (3-hydroxyhexadecanoyl-CoA) (ECOAH7), EC 4.2.1.17, 4.2.1.74
   (S)-3-Hydroxyhexadecanoyl-CoA ⇌ trans-Hexadec-2-enoyl-CoA + H2O  (cytoplasm)
   Genes: XNR_RS25980 or XNR_RS07200 or XNR_RS01465 or XNR_RS03780 or XNR_RS02235

28. acyl-CoA dehydrogenase (hexadecanoyl-CoA) (ACOAD7f), EC 1.3.3.6, 1.3.8.7, 1.3.8.8
   Flavin adenine dinucleotide oxidized + Palmitoyl-CoA (n-C16:0CoA) ⇌ Flavin adenine dinucleotide reduced + trans-Hexadec-2-enoyl-CoA  (cytoplasm)
   Genes: XNR_RS25440 or XNR_RS02265 or XNR_RS01085 or XNR_RS27765 or XNR_RS09675 or XNR_RS26855 or XNR_RS11285 or XNR_RS02265 or XNR_RS20855 or XNR_RS01085 or XNR_RS00740 or XNR_RS01475 or XNR_RS20830 or XNR_RS02840

29. 3-cis-2-trans-enoyl-CoA isomerase (CTECOAI7), EC 5.3.3.8
   Hexadecenoyl-CoA (n-C16:1CoA) ⇌ trans-Hexadec-2-enoyl-CoA  (cytoplasm)
   Genes: XNR_RS25980 or XNR_RS07200 or XNR_RS01465 or XNR_RS03780 or XNR_RS02235

30. acetyl-CoA carboxylase (ACCOAC), EC 6.4.1.2
   Bicarbonate + ATP + Acetyl-CoA → ADP + H+ + Phosphate + Malonyl-CoA  (cytoplasm)
   Genes: XNR_RS13130 or XNR_RS20840 or XNR_RS19900 or XNR_RS11290

31. Malonyl-CoA-ACP transacylase (MCOATA), EC 2.3.1.-, 2.3.1.0, 2.3.1.39
   acyl carrier protein + Malonyl-CoA ⇌ Malonyl-[acyl-carrier protein] + Coenzyme A  (cytoplasm)
   Genes: (XNR_RS22355 and XNR_RS22345) or SCO0549 or SCO1267 or SCO1272

32. beta-ketoacyl-ACP synthase (KAS14), EC 2.3.1.-, 2.3.1.179, 2.3.1.180
   Malonyl-[acyl-carrier protein] + H+ + Acetyl-ACP → Acetoacetyl-ACP + CO2 + acyl carrier protein  (cytoplasm)
   Genes: XNR_RS22340 or XNR_RS00995 or XNR_RS22340

33. 2-Methyl-butanoyl-CoA-ACP transacylase (2MBCOATA)
   acyl carrier protein + 2-Methylbutanoyl-CoA ⇌ Ante-isovaleryl-ACP (ante-iso-C5:0ACP) + Coenzyme A  (cytoplasm)
   Genes: XNR_RS01955 or XNR_RS22350 or (XNR_RS22345 and XNR_RS01955 and XNR_RS22350) or SCO0549 or SCO1267 or SCO1272

34. Acetyl-CoA ACP transacylase (ACOATA), EC 2.3.1.-, 2.3.1.179, 2.3.1.180
   Acetyl-CoA + acyl carrier protein ⇌ Acetyl-ACP + Coenzyme A  (cytoplasm)
   Genes: XNR_RS01955 or XNR_RS22350 or (XNR_RS22345 and XNR_RS01955 and XNR_RS22350) or SCO0549 or SCO1267 or SCO1272

35. Butyryl-CoA-ACP transacylase (BCOATA)
   Butanoyl-CoA + acyl carrier protein ⇌ Butyryl-ACP (n-C4:0ACP) + Coenzyme A  (cytoplasm)
   Genes: XNR_RS01955 or XNR_RS22350 or (XNR_RS22345 and XNR_RS01955 and XNR_RS22350) or SCO0549 or SCO1267 or SCO1272

36. Isobutiryl-CoA-ACP transacylase (IBCOATA)
   acyl carrier protein + Isobutyryl-CoA ⇌ Coenzyme A + Isobutyryl-ACP (iso-C4:0ACP)  (cytoplasm)
   Genes: XNR_RS01955 or XNR_RS22350 or (XNR_RS22345 and XNR_RS01955 and XNR_RS22350) or SCO0549 or SCO1267 or SCO1272

37. Isovaleryl-CoA-ACP transacylase (IVCOATA)
   acyl carrier protein + Isovaleryl-CoA ⇌ Isovaleryl-ACP (iso-C5:0ACP) + Coenzyme A  (cytoplasm)
   Genes: XNR_RS01955 or XNR_RS22350 or (XNR_RS22345 and XNR_RS01955 and XNR_RS22350) or SCO0549 or SCO1267 or SCO1272

38. Propionyl-CoA-ACP transacylase (PCOATA)
   acyl carrier protein + Propanoyl-CoA ⇌ Propionyl-ACP (n-C3:0ACP) + Coenzyme A  (cytoplasm)
   Genes: XNR_RS01955 or XNR_RS22350 or (XNR_RS22345 and XNR_RS01955 and XNR_RS22350) or SCO0549 or SCO1267 or SCO1272

39. beta-ketoacyl-ACP synthase (2) (KAS15), EC 2.3.1.180
   Acetyl-CoA + H+ + Malonyl-[acyl-carrier protein] → Acetoacetyl-ACP + CO2 + Coenzyme A  (cytoplasm)
   Genes: XNR_RS01955 or XNR_RS22350 or (XNR_RS22345 and XNR_RS01955 and XNR_RS22350) or SCO0549 or SCO1267 or SCO1272

40. Malonyl-ACP decarboxylase (MACPD), EC 2.3.1, 4.1.1.87
   Malonyl-[acyl-carrier protein] + H+ → CO2 + Acetyl-ACP  (cytoplasm)
   Genes: XNR_RS22340

41. acyl-CoA dehydrogenase (butanoyl-CoA) (ACOAD1f), EC 1.3.3.6, 1.3.8.1, 1.3.8.7
   Butanoyl-CoA + Flavin adenine dinucleotide oxidized ⇌ Crotonoyl-CoA + Flavin adenine dinucleotide reduced  (cytoplasm)
   Genes: XNR_RS25440 or XNR_RS02265 or XNR_RS01085 or XNR_RS27765 or XNR_RS09675 or XNR_RS26855 or XNR_RS11285 or XNR_RS02265 or XNR_RS20855 or XNR_RS01085 or XNR_RS00740 or XNR_RS01475 or XNR_RS20830 or XNR_RS02840

42. acyl-CoA dehydrogenase (octadecanoyl-CoA) (ACOAD8f)
   Stearoyl-CoA (n-C18:0CoA) + Flavin adenine dinucleotide oxidized ⇌ trans-Octadec-2-enoyl-CoA + Flavin adenine dinucleotide reduced  (cytoplasm)
   Genes: XNR_RS25440 or XNR_RS02265 or XNR_RS01085 or XNR_RS27765 or XNR_RS09675 or XNR_RS26855 or XNR_RS11285 or XNR_RS02265 or XNR_RS20855 or XNR_RS01085 or XNR_RS00740 or XNR_RS01475 or XNR_RS20830 or XNR_RS02840

43. 3-cis-2-trans-enoyl-CoA isomerase (CTECOAI8), EC 5.3.3.8
   Octadecenoyl-CoA (n-C18:1CoA) ⇌ trans-Octadec-2-enoyl-CoA  (cytoplasm)
   Genes: XNR_RS25980 or XNR_RS07200 or XNR_RS01465 or XNR_RS03780 or XNR_RS02235

44. 3-hydroxyacyl-CoA dehydratase (3-hydroxyoctadecanoyl-CoA) (ECOAH8), EC 4.2.1.134, 4.2.1.17
   (S)-3-Hydroxyoctadecanoyl-CoA ⇌ trans-Octadec-2-enoyl-CoA + H2O  (cytoplasm)
   Genes: XNR_RS25980 or XNR_RS07200 or XNR_RS01465 or XNR_RS03780 or XNR_RS02235

45. 3-hydroxyacyl-CoA dehydrogenase (3-oxooctadecanoyl-CoA) (HACD8), EC 1.1.1.35
   Nicotinamide adenine dinucleotide - reduced + H+ + 3-Oxooctadecanoyl-CoA ⇌ (S)-3-Hydroxyoctadecanoyl-CoA + Nicotinamide adenine dinucleotide  (cytoplasm)
   Genes: XNR_RS25980 or XNR_RS07200 or XNR_RS01465 or XNR_RS03780 or XNR_RS02235